panAcinetobacter (opencobra/cobratoolbox): Vitamin A metabolism
Organism: an organism or community that the file does not name
3 reactions and 6 genes.

reaction | equation | compartment | EC | gene rule | PMID
Beta-Carotene Dioxygenase | beta-carotene + O2 → 2 All-trans-Retinal | cytosol | 1.13.11.63, 1.14.99.36 | g.3519.peg.2939 | -
Retinal Dehydrogenase | H2O + NAD+ + All-trans-Retinal → 2 H+ + NADH + all-trans-retinoate | cytosol | 1.2.1.36 | g.1744.peg.1027 | -
Retinol Dehydrogenase (All-Trans) | NAD+ + All-trans-Retinol ⇌ H+ + NADH + All-trans-Retinal | cytosol | 1.1.1.1, 1.1.1.105 | g.1744.peg.2509 or g.1744.peg.3041 or g.1744.peg.1190 or g.1744.peg.1900 | -